Pyruvate metabolism in Alkaliphilus metalliredigens QYMF
Subsystem of KBase model GCF_000016985.1, a genome-scale metabolic model of Alkaliphilus metalliredigens QYMF. It holds 8 reactions and 19 genes.
The model file names no subsystems; reactions are grouped by the subsystem or pathway that their identifiers have in BiGG, VMH, KEGG or MetaCyc, so a group may be only a fragment of its pathway.

1. (S)-Lactate:ferricytochrome-c 2-oxidoreductase (rxn00145_c0), EC 1.1.2.3
   2 Cytochrome c3+ + L-Lactate <-> Pyruvate + 2 H+ + 2 Cytochrome c2+  (cytosol)
   Genes: AMET_RS08260

2. ATP:pyruvate,phosphate phosphotransferase (rxn00151_c0), EC 2.7.9.1
   ATP + Phosphate + Pyruvate <-> PPi + AMP + Phosphoenolpyruvate + 2 H+  (cytosol)
   Genes: AMET_RS14815 and AMET_RS14855

3. phosphate:oxaloacetate carboxy-lyase (adding phosphate;phosphoenolpyruvate-forming) (rxn00251_c0), EC 4.1.1.31
   H2O + CO2 + Phosphoenolpyruvate -> Phosphate + Oxaloacetate + H+  (cytosol)

4. oxaloacetate carboxy-lyase (pyruvate-forming) (rxn00162_c0), EC 1.1.1.38, 1.1.1.40, 4.1.1.112
   Oxaloacetate + H+ -> CO2 + Pyruvate  (cytosol)
   Genes: AMET_RS15865

5. Acetyl-CoA:formate C-acetyltransferase (rxn00157_c0), EC 2.3.1.54
   Acetyl-CoA + Formate <-> CoA + Pyruvate  (cytosol)
   Genes: (AMET_RS02545 and AMET_RS02935 and AMET_RS09815 and AMET_RS10920 and AMET_RS18865) or (AMET_RS10915 and AMET_RS02930 and AMET_RS09820 and AMET_RS02550 and AMET_RS18860)

6. Na(+)-transporting ATPase (rxn05622_c0), EC 3.6.3.7, 7.2.2.1, 7.2.2.3
   H2O [cytosol] + ATP [cytosol] + Na+ [cytosol] -> ADP [cytosol] + Phosphate [cytosol] + H+ [cytosol] + Na+ [extracellular space]
   Genes: AMET_RS20435

7. (S)-Malate:NADP+ oxidoreductase(oxaloacetate-decarboxylating) (rxn00161_c0), EC 1.1.1.40
   NADP + L-Malate -> NADPH + CO2 + Pyruvate  (cytosol)
   Genes: AMET_RS14615 and AMET_RS06450 and AMET_RS15910

8. (R)-S-Lactoylglutathione methylglyoxal-lyase (isomerizing) (rxn01834_c0), EC 4.4.1.5
   (R)-S-Lactoylglutathione <-> GSH + 2-Oxopropanal  (cytosol)
   Genes: AMET_RS23470

Genes: AMET_RS15865, AMET_RS08260, AMET_RS14815, AMET_RS14855, AMET_RS20435, AMET_RS14615, AMET_RS06450, AMET_RS15910, AMET_RS02545, AMET_RS02935, AMET_RS09815, AMET_RS10920, AMET_RS18865, AMET_RS10915, AMET_RS02930, AMET_RS09820, AMET_RS02550, AMET_RS18860, AMET_RS23470